One subsystem of 182082.4 (emmamglass/Bacterial_Pathogens_GENRE_Database), a genome-scale metabolic model of Chlamydia pneumoniae TW-183: 6 reactions and 11 genes.
The model file names no subsystems; reactions are grouped by the subsystem or pathway that their identifiers have in BiGG, VMH, KEGG or MetaCyc, so a group may be only a fragment of its pathway.
Identifiers like cpa:CP_0630 are KEGG genes, often of other species, which seem to stand in for this genome's matching genes.

1. 5-methyltetrahydropteroyltri-L-glutamate:L-selenohomocysteine Se-methyltransferase, EC 2.1.1.13, 2.1.1.14
   Selenohomocysteine + 5-Methyltetrahydropteroyltri-L-glutamate <=> Tetrahydropteroyltri-L-glutamate + Selenomethionine  (cytosol)
   Genes: cpa:CP_0630 or cpt:CpB0465

2. Selenomethionine:tRNAMet ligase (AMP-forming), EC 6.1.1.10
   Selenomethionine + ATP + 2 H+ + tRNA(Met) <=> Selenomethionyl-tRNA(Met) + PPi + AMP  (cytosol)
   Genes: hco:LOKO_01446 or cpt:CpB0123

3. Hydrogen selenide:NADP+ oxidoreductase, EC 1.8.1.-, 1.8.1.9
   Selenite + 3 NADPH + 4 H+ <=> Selenide + 3 H2O + 3 NADP  (cytosol)
   Genes: cpn:CPn0314

4. CHLREDRAFT_179884 aminotransferase-like protein [SP:A8JGE3_CHLRE], EC 4.4.1.16
   Selenocysteine + AH2 <=> L-Alanine + Selenide + A  (cytosol)
   Genes: cpn:CPn0689 or rvi:RVIR1_05940

5. methaneselenol:NADP+ oxidoreductase, EC 1.8.1.9
   Methylselenic acid + 2 NADPH + 3 H+ <=> Methaneselenol + 2 H2O + 2 NADP  (cytosol)
   Genes: cpn:CPn0314

6. ATP:selenate adenylyltransferase, EC 2.7.7.4
   Selenate + ATP <=> PPi + Adenylylselenate  (cytosol)
   Genes: fer:FNB15_04195 or gox:GOX0926 or nio:NITINOP_1277 or gao:A2G06_08380

Subsystem: Selenocompound metabolism